# Metabolic pathways - Jeotgalibaca sp. PTS2502 (part 2 of 5)
KEGG pathway jep01100
Organism: Jeotgalibaca sp. PTS2502 (Prokaryotes > Bacteria > Bacilli > Jeotgalibaca)
Derived from the reference map by orthology, which does not show that the pathway is active here.

Leucine biosynthesis, 2-oxoisovalerate => 2-oxoisocaproate (module M00432, complete in this genome):
2) alpha-Isopropylmalate => (2R,3S)-3-Isopropylmalate. alpha-Isopropylmalate <=> 2-Isopropylmaleate + H2O (R03968, EC 4.2.1.33). Catalysed by 3-isopropylmalate/(R)-2-methylmalate dehydratase large subunit: BW721_11360; 3-isopropylmalate/(R)-2-methylmalate dehydratase small subunit: BW721_11365. Then: (2R,3S)-3-Isopropylmalate <=> 2-Isopropylmaleate + H2O (R04001, EC 4.2.1.33). Catalysed by 3-isopropylmalate/(R)-2-methylmalate dehydratase large subunit: BW721_11360; 3-isopropylmalate/(R)-2-methylmalate dehydratase small subunit: BW721_11365.
3) (2R,3S)-3-Isopropylmalate <=> 4-Methyl-2-oxopentanoate. (2R,3S)-3-Isopropylmalate + NAD+ <=> (2S)-2-Isopropyl-3-oxosuccinate + NADH + H+ (R04426, EC 1.1.1.85). Catalysed by 3-isopropylmalate dehydrogenase: BW721_10145. Then: 4-Methyl-2-oxopentanoate + CO2 <=> (2S)-2-Isopropyl-3-oxosuccinate (R01652). Non-enzymatic.

Fatty acid biosynthesis, initiation (module M00082, complete in this genome):
1) Acetyl-CoA <=> Malonyl-CoA. ATP + Acetyl-CoA + HCO3- <=> ADP + Orthophosphate + Malonyl-CoA (R00742, EC 6.4.1.2). Catalysed by acetyl-CoA carboxylase, biotin carboxylase subunit: BW721_02885; acetyl-CoA carboxylase carboxyl transferase subunit alpha: BW721_02895; acetyl-CoA carboxylase carboxyl transferase subunit beta: BW721_02890; acetyl-CoA carboxylase biotin carboxyl carrier protein: BW721_02875.
2) Malonyl-CoA <=> Malonyl-[acyl-carrier protein]. Malonyl-CoA + Acyl-carrier protein <=> CoA + Malonyl-[acyl-carrier protein] (R01626, EC 2.3.1.39). Catalysed by [acyl-carrier-protein] S-malonyltransferase: BW721_02860.
3) From the substrate of step 1: Acetyl-CoA <=> Acetyl-[acyl-carrier protein]. Reaction R01624. No gene is listed for this step.
4) Acetyl-[acyl-carrier protein] + Malonyl-[acyl-carrier protein] <=> Acetoacetyl-[acp]. Reaction R04355 (BW721_02870), as in step 1 of module M00083.
Alternative to steps 3-4: Acetyl-CoA + Malonyl-[acyl-carrier protein] <=> Acetoacetyl-[acp]. Acetyl-CoA + Malonyl-[acyl-carrier protein] <=> Acetoacetyl-[acp] + CoA + CO2 (R10707, EC 2.3.1.180). Catalysed by 3-oxoacyl-[acyl-carrier-protein] synthase III: BW721_02845.

dTDP-L-Rha biosynthesis, Glc-1P => dTDP-L-Rha (module M00793, complete in this genome):
1) D-Glucose 1-phosphate <=> dTDP-glucose. dTTP + D-Glucose 1-phosphate <=> Diphosphate + dTDP-glucose (R02328, EC 2.7.7.24). Catalysed by glucose-1-phosphate thymidylyltransferase: BW721_05815, BW721_05840.
2) dTDP-glucose <=> dTDP-4-oxo-6-deoxy-D-glucose. dTDP-glucose <=> dTDP-4-oxo-6-deoxy-D-glucose + H2O (R06513, EC 4.2.1.46). Catalysed by dTDP-glucose 4,6-dehydratase: BW721_05830.
3) dTDP-4-oxo-6-deoxy-D-glucose <=> dTDP-4-dehydro-beta-L-rhamnose (R06514, EC 5.1.3.13). Catalysed by dTDP-4-dehydrorhamnose 3,5-epimerase: BW721_05835.
4) dTDP-4-dehydro-beta-L-rhamnose <=> dTDP-L-rhamnose. dTDP-L-rhamnose + NADP+ <=> dTDP-4-dehydro-beta-L-rhamnose + NADPH + H+ (R02777, EC 1.1.1.133). Catalysed by dTDP-4-dehydrorhamnose reductase: BW721_05825.

Glycogen biosynthesis, glucose-1P => glycogen/starch (module M00854, complete in this genome):
1) D-Glucose 1-phosphate <=> UDP-glucose. UTP + D-Glucose 1-phosphate <=> Diphosphate + UDP-glucose (R00289, EC 2.7.7.9). Catalysed by UTP--glucose-1-phosphate uridylyltransferase: BW721_05795, BW721_06810.
2) UDP-glucose <=> Amylose. Reaction R00292. No gene is listed for this step.
3) From the substrate of step 1: D-Glucose 1-phosphate <=> ADP-glucose. ATP + D-Glucose 1-phosphate <=> Diphosphate + ADP-glucose (R00948, EC 2.7.7.27). Catalysed by glucose-1-phosphate adenylyltransferase: BW721_01745, BW721_01750.
4) ADP-glucose <=> Amylose. ADP-glucose + Amylose <=> ADP + Amylose (R02421, EC 2.4.1.21). Catalysed by starch synthase: BW721_01755.
5) Amylose <=> Starch (R02110, EC 2.4.1.18). Catalysed by 1,4-alpha-glucan branching enzyme: BW721_01740.

UDP-L-FucNAc biosynthesis, UDP-GlcNAc => UDP-L-FucNAc (module M00923, complete in this genome):
1) UDP-N-acetyl-alpha-D-glucosamine <=> UDP-2-acetamido-2,6-dideoxy-beta-L-arabino-hexos-4-ulose. UDP-N-acetyl-alpha-D-glucosamine <=> UDP-2-acetamido-2,6-dideoxy-beta-L-arabino-hexos-4-ulose + H2O (R09697, EC 4.2.1.115). Catalysed by UDP-N-acetylglucosamine 4,6-dehydratase: BW721_05900.
2) UDP-2-acetamido-2,6-dideoxy-beta-L-arabino-hexos-4-ulose <=> UDP-2-acetamido-2,6-dideoxy-beta-L-lyxo-4-hexulose (R12553, EC 1.1.1.367). Catalysed by UDP-2-acetamido-2,6-beta-L-arabino-hexul-4-ose reductase: BW721_05895.
3) UDP-2-acetamido-2,6-dideoxy-beta-L-lyxo-4-hexulose <=> UDP-2-acetamido-2,6-dideoxy-beta-L-talose. UDP-2-acetamido-2,6-dideoxy-beta-L-lyxo-4-hexulose + NADPH + H+ <=> UDP-2-acetamido-2,6-dideoxy-beta-L-talose + NADP+ (R12552, EC 1.1.1.367). Catalysed by UDP-2-acetamido-2,6-beta-L-arabino-hexul-4-ose reductase: BW721_05895.
4) UDP-2-acetamido-2,6-dideoxy-beta-L-talose <=> UDP-N-acetyl-beta-L-fucosamine (R10676, EC 5.1.3.28). Catalysed by UDP-N-acetyl-L-fucosamine synthase: BW721_05890.

Thiamine salvage pathway, HMP/HET => TMP (module M00899, complete in this genome):
1) 5-(2-Hydroxyethyl)-4-methylthiazole <=> 4-Methyl-5-(2-phosphooxyethyl)thiazole. ATP + 5-(2-Hydroxyethyl)-4-methylthiazole <=> ADP + 4-Methyl-5-(2-phosphooxyethyl)thiazole (R04448, EC 2.7.1.50). Catalysed by hydroxyethylthiazole kinase: BW721_01185.
2) New starting compound: 4-Amino-5-hydroxymethyl-2-methylpyrimidine <=> 4-Amino-2-methyl-5-(phosphooxymethyl)pyrimidine. ATP + 4-Amino-5-hydroxymethyl-2-methylpyrimidine <=> ADP + 4-Amino-2-methyl-5-(phosphooxymethyl)pyrimidine (R03471, EC 2.7.1.49). Catalysed by hydroxymethylpyrimidine/phosphomethylpyrimidine kinase: BW721_01170.
3) 4-Amino-2-methyl-5-(phosphooxymethyl)pyrimidine <=> 4-Amino-5-hydroxymethyl-2-methylpyrimidine diphosphate. ATP + 4-Amino-2-methyl-5-(phosphooxymethyl)pyrimidine <=> ADP + 4-Amino-5-hydroxymethyl-2-methylpyrimidine diphosphate (R04509, EC 2.7.4.7). Catalysed by hydroxymethylpyrimidine/phosphomethylpyrimidine kinase: BW721_01170.
4) 4-Amino-5-hydroxymethyl-2-methylpyrimidine diphosphate + 4-Methyl-5-(2-phosphooxyethyl)thiazole <=> Thiamin monophosphate. 4-Amino-5-hydroxymethyl-2-methylpyrimidine diphosphate + 4-Methyl-5-(2-phosphooxyethyl)thiazole <=> Diphosphate + Thiamin monophosphate (R03223, EC 2.5.1.3). Catalysed by thiamine-phosphate pyrophosphorylase: BW721_01190.

C10-C20 isoprenoid biosynthesis, bacteria (module M00364, complete in this genome):
1) Dimethylallyl diphosphate + Isopentenyl diphosphate <=> Geranyl diphosphate. Dimethylallyl diphosphate + Isopentenyl diphosphate <=> Diphosphate + Geranyl diphosphate (R01658, EC 2.5.1.1). Catalysed by geranylgeranyl diphosphate synthase, type II: BW721_02780.
2) Geranyl diphosphate + Isopentenyl diphosphate <=> trans,trans-Farnesyl diphosphate. Geranyl diphosphate + Isopentenyl diphosphate <=> Diphosphate + trans,trans-Farnesyl diphosphate (R02003, EC 2.5.1.10). Catalysed by geranylgeranyl diphosphate synthase, type II: BW721_02780.
3) trans,trans-Farnesyl diphosphate + Isopentenyl diphosphate <=> Geranylgeranyl diphosphate. trans,trans-Farnesyl diphosphate + Isopentenyl diphosphate <=> Diphosphate + Geranylgeranyl diphosphate (R02061, EC 2.5.1.29). Catalysed by geranylgeranyl diphosphate synthase, type II: BW721_02780.

Proline biosynthesis, glutamate => proline (module M00015, complete in this genome):
1) L-Glutamate <=> L-Glutamyl 5-phosphate. ATP + L-Glutamate <=> ADP + L-Glutamyl 5-phosphate (R00239, EC 2.7.2.11). Catalysed by glutamate 5-kinase: BW721_09295.
2) L-Glutamyl 5-phosphate <=> L-Glutamate 5-semialdehyde. L-Glutamate 5-semialdehyde + Orthophosphate + NADP+ <=> L-Glutamyl 5-phosphate + NADPH + H+ (R03313, EC 1.2.1.41). Catalysed by glutamate-5-semialdehyde dehydrogenase: BW721_09290.
3) L-Glutamate 5-semialdehyde <=> (S)-1-Pyrroline-5-carboxylate. L-Glutamate 5-semialdehyde <=> (S)-1-Pyrroline-5-carboxylate + H2O (R03314). Non-enzymatic.
4) (S)-1-Pyrroline-5-carboxylate <=> L-Proline. L-Proline + NADP+ <=> (S)-1-Pyrroline-5-carboxylate + NADPH + H+ (R01251, EC 1.5.1.2). Catalysed by pyrroline-5-carboxylate reductase: BW721_05620.

UDP-Glc biosynthesis, Glc => UDP-Glc (module M00549, complete in this genome):
1) alpha-D-Glucose <=> alpha-D-Glucose 6-phosphate. ATP + alpha-D-Glucose <=> ADP + alpha-D-Glucose 6-phosphate (R01786, EC 2.7.1.2). Catalysed by glucokinase: BW721_04020.
2) alpha-D-Glucose 6-phosphate <=> D-Glucose 1-phosphate. D-Glucose 1-phosphate <=> alpha-D-Glucose 6-phosphate (R00959, EC 5.4.2.2). Catalysed by phosphoglucomutase: BW721_06790.
3) D-Glucose 1-phosphate <=> UDP-glucose. Reaction R00289 (BW721_05795, BW721_06810), as in step 1 of module M00854.

Phosphatidylethanolamine (PE) biosynthesis, PA => PS => PE (module M00093, complete in this genome):
1) Phosphatidate <=> CDP-diacylglycerol. CTP + Phosphatidate <=> Diphosphate + CDP-diacylglycerol (R01799, EC 2.7.7.41). Catalysed by phosphatidate cytidylyltransferase: BW721_03110.
2) CDP-diacylglycerol <=> Phosphatidylserine. CDP-diacylglycerol + L-Serine <=> CMP + Phosphatidylserine (R01800, EC 2.7.8.8). Catalysed by CDP-diacylglycerol---serine O-phosphatidyltransferase: BW721_07355.
3) Phosphatidylserine <=> Phosphatidylethanolamine. Phosphatidylserine <=> Phosphatidylethanolamine + CO2 (R02055, EC 4.1.1.65). Catalysed by phosphatidylserine decarboxylase: BW721_07350.

Arginine biosynthesis, ornithine => arginine (module M00844, complete in this genome):
1) Carbamoyl phosphate + L-Ornithine <=> L-Citrulline. Carbamoyl phosphate + L-Ornithine <=> Orthophosphate + L-Citrulline (R01398, EC 2.1.3.3). Catalysed by ornithine carbamoyltransferase: BW721_00205.
2) L-Citrulline + L-Aspartate <=> N-(L-Arginino)succinate. ATP + L-Citrulline + L-Aspartate <=> AMP + Diphosphate + N-(L-Arginino)succinate (R01954, EC 6.3.4.5). Catalysed by argininosuccinate synthase: BW721_00175.
3) N-(L-Arginino)succinate <=> L-Arginine + Fumarate. N-(L-Arginino)succinate <=> Fumarate + L-Arginine (R01086, EC 4.3.2.1). Catalysed by argininosuccinate lyase: BW721_00180.

Cysteine biosynthesis, serine => cysteine (module M00021, complete in this genome):
1) L-Serine <=> O-Acetyl-L-serine. L-Serine + Acetyl-CoA <=> O-Acetyl-L-serine + CoA (R00586, EC 2.3.1.30). Catalysed by serine O-acetyltransferase: BW721_00060.
2) O-Acetyl-L-serine + Hydrogen sulfide <=> L-Cysteine. O-Acetyl-L-serine + Hydrogen sulfide <=> L-Cysteine + Acetate (R00897, EC 2.5.1.47). Catalysed by cysteine synthase: BW721_10885, BW721_11470.

Phosphate acetyltransferase-acetate kinase pathway, acetyl-CoA => acetate (module M00579, complete in this genome):
1) Acetyl-CoA <=> Acetyl phosphate. Acetyl-CoA + Orthophosphate <=> CoA + Acetyl phosphate (R00230, EC 2.3.1.8). Catalysed by phosphate acetyltransferase: BW721_00905.
2) Acetyl phosphate <=> Acetate. ATP + Acetate <=> ADP + Acetyl phosphate (R00315, EC 2.7.2.1). Catalysed by acetate kinase: BW721_04690.

UDP-GlcA/GalA biosynthesis, UDP-Glc => UDP-GlcA => UDP-GalA (module M00999, complete in this genome):
1) UDP-glucose <=> UDP-glucuronate. UDP-glucose + H2O + 2 NAD+ <=> UDP-glucuronate + 2 NADH + 2 H+ (R00286, EC 1.1.1.22). Catalysed by UDPglucose 6-dehydrogenase: BW721_05790.
2) UDP-glucuronate <=> UDP-D-galacturonate (R01385, EC 5.1.3.6). Catalysed by UDP-glucuronate 4-epimerase: BW721_05845.

Pentose phosphate pathway (Pentose phosphate cycle) (module M00004, partly present):
1) beta-D-Glucose 6-phosphate <=> D-Glucono-1,5-lactone 6-phosphate. Reaction R02736 (BW721_04075), as in step 1 of module M00006. Alternatively: Reaction R10907 (BW721_04075, BW721_01640), as in step 1 of module M00006.
2) D-Glucono-1,5-lactone 6-phosphate <=> 6-Phospho-D-gluconate. Reaction R02035 (BW721_01835), as in step 2 of module M00006.
3) 6-Phospho-D-gluconate <=> D-Ribulose 5-phosphate. Reaction R01528 (BW721_04005), as in step 3 of module M00006. Alternatively: Reaction R10221 (BW721_04005), as in step 3 of module M00006.
4) D-Ribulose 5-phosphate <=> D-Xylulose 5-phosphate (R01529, EC 5.1.3.1). Catalysed by ribulose-phosphate 3-epimerase: BW721_04310.
5) From the product of step 3: D-Ribulose 5-phosphate <=> D-Ribose 5-phosphate. D-Ribose 5-phosphate <=> D-Ribulose 5-phosphate (R01056, EC 5.3.1.6). Catalysed by ribose 5-phosphate isomerase A: BW721_00975.
6) D-Ribose 5-phosphate + D-Xylulose 5-phosphate <=> Sedoheptulose 7-phosphate + D-Glyceraldehyde 3-phosphate. Sedoheptulose 7-phosphate + D-Glyceraldehyde 3-phosphate <=> D-Ribose 5-phosphate + D-Xylulose 5-phosphate (R01641, EC 2.2.1.1). Catalysed by transketolase: BW721_07150.
7) Sedoheptulose 7-phosphate + D-Glyceraldehyde 3-phosphate <=> D-Erythrose 4-phosphate + D-Fructose 6-phosphate. Reaction R08575. No gene is listed for this step.
8) D-Erythrose 4-phosphate + D-Xylulose 5-phosphate <=> D-Fructose 6-phosphate + D-Glyceraldehyde 3-phosphate. D-Fructose 6-phosphate + D-Glyceraldehyde 3-phosphate <=> D-Erythrose 4-phosphate + D-Xylulose 5-phosphate (R01067, EC 2.2.1.1). Catalysed by transketolase: BW721_07150.
9) D-Fructose 6-phosphate <=> alpha-D-Glucose 6-phosphate. alpha-D-Glucose 6-phosphate <=> D-Fructose 6-phosphate (R13199, EC 5.3.1.9). Catalysed by glucose-6-phosphate isomerase: pgi (BW721_02400).
10) alpha-D-Glucose 6-phosphate <=> beta-D-Glucose 6-phosphate (R02739, EC 5.3.1.9). Catalysed by glucose-6-phosphate isomerase: pgi.

Citrate cycle (TCA cycle, Krebs cycle) (module M00009, partly present):
1) Acetyl-CoA + Oxaloacetate <=> Citrate. Reaction R00351 (BW721_01980), as in step 1 of module M00010.
2) Citrate <=> Isocitrate. Reaction R01325 (BW721_01975), as in step 2 of module M00010. Then: Reaction R01900 (BW721_01975), as in step 2 of module M00010. Alternatively: Reaction R01324 (BW721_01975), as in step 2 of module M00010.
3) Isocitrate <=> 2-Oxoglutarate. Reaction R01899 (BW721_01985), as in step 3 of module M00010. Then: Reaction R00268 (BW721_01985), as in step 3 of module M00010. Alternatively: Reaction R00267 (BW721_01985), as in step 3 of module M00010.
4) 2-Oxoglutarate + Enzyme N6-(lipoyl)lysine => [Dihydrolipoyllysine-residue succinyltransferase] S-succinyldihydrolipoyllysine. Reaction R00621 then R03316 or R01700. No gene is listed for this step.
5) [Dihydrolipoyllysine-residue succinyltransferase] S-succinyldihydrolipoyllysine => Succinyl-CoA + Enzyme N6-(dihydrolipoyl)lysine. Reaction R02570. No gene is listed for this step.
6) Enzyme N6-(dihydrolipoyl)lysine <=> Enzyme N6-(lipoyl)lysine. Enzyme N6-(dihydrolipoyl)lysine + NAD+ <=> Enzyme N6-(lipoyl)lysine + NADH + H+ (R07618, EC 1.8.1.4). Catalysed by dihydrolipoyl dehydrogenase: BW721_04515.
7) Succinyl-CoA <=> Succinate. Reaction R00405 or R00432 or R00727 or R10343. No gene is listed for this step.
8) Succinate <=> Fumarate. Reaction R02164. No gene is listed for this step.
9) Fumarate <=> (S)-Malate. (S)-Malate <=> Fumarate + H2O (R01082, EC 4.2.1.2). Catalysed by fumarate hydratase, class II: BW721_10105.
10) (S)-Malate <=> Oxaloacetate. Reaction R00342 or R00361. No gene is listed for this step.

Histidine biosynthesis, PRPP => histidine (module M00026, partly present):
1) 5-Phospho-alpha-D-ribose 1-diphosphate <=> 1-(5-Phospho-D-ribosyl)-ATP. 1-(5-Phospho-D-ribosyl)-ATP + Diphosphate <=> ATP + 5-Phospho-alpha-D-ribose 1-diphosphate (R01071, EC 2.4.2.17). Catalysed by ATP phosphoribosyltransferase: BW721_06310.
2) 1-(5-Phospho-D-ribosyl)-ATP <=> Phosphoribosyl-AMP. Reaction R04035. No gene is listed for this step.
3) Phosphoribosyl-AMP <=> 5-(5-Phospho-D-ribosylaminoformimino)-1-(5-phosphoribosyl)-imidazole-4-carboxamide. Reaction R04037. No gene is listed for this step.
4) 5-(5-Phospho-D-ribosylaminoformimino)-1-(5-phosphoribosyl)-imidazole-4-carboxamide <=> N-(5'-Phospho-D-1'-ribulosylformimino)-5-amino-1-(5''-phospho-D-ribosyl)-4-imidazolecarboxamide (R04640, EC 5.3.1.16). Catalysed by phosphoribosylformimino-5-aminoimidazole carboxamide ribotide isomerase: BW721_06290.
5) N-(5'-Phospho-D-1'-ribulosylformimino)-5-amino-1-(5''-phospho-D-ribosyl)-4-imidazolecarboxamide <=> D-erythro-1-(Imidazol-4-yl)glycerol 3-phosphate. N-(5'-Phospho-D-1'-ribulosylformimino)-5-amino-1-(5''-phospho-D-ribosyl)-4-imidazolecarboxamide + L-Glutamine <=> D-erythro-1-(Imidazol-4-yl)glycerol 3-phosphate + 1-(5'-Phosphoribosyl)-5-amino-4-imidazolecarboxamide + L-Glutamate (R04558, EC 4.3.2.10). Catalysed by imidazole glycerol-phosphate synthase subunit HisF: BW721_06285.
6) D-erythro-1-(Imidazol-4-yl)glycerol 3-phosphate <=> 3-(Imidazol-4-yl)-2-oxopropyl phosphate. D-erythro-1-(Imidazol-4-yl)glycerol 3-phosphate <=> 3-(Imidazol-4-yl)-2-oxopropyl phosphate + H2O (R03457, EC 4.2.1.19). Catalysed by imidazoleglycerol-phosphate dehydratase: BW721_06295.
7) 3-(Imidazol-4-yl)-2-oxopropyl phosphate <=> L-Histidinol phosphate. L-Histidinol phosphate + 2-Oxoglutarate <=> 3-(Imidazol-4-yl)-2-oxopropyl phosphate + L-Glutamate (R03243, EC 2.6.1.9). Catalysed by histidinol-phosphate aminotransferase: BW721_06300.
8) L-Histidinol phosphate <=> L-Histidinol. L-Histidinol phosphate + H2O <=> L-Histidinol + Orthophosphate (R03013, EC 3.1.3.15). Catalysed by histidinol-phosphatase (PHP family): BW721_00245, BW721_06280.
9) L-Histidinol <=> L-Histidinal. L-Histidinol + NAD+ <=> L-Histidinal + NADH + H+ (R03012, EC 1.1.1.23). Catalysed by histidinol dehydrogenase: BW721_06305.
10) L-Histidinal <=> L-Histidine. L-Histidinal + H2O + NAD+ <=> L-Histidine + NADH + H+ (R01163, EC 1.1.1.23). Catalysed by histidinol dehydrogenase: BW721_06305.

Lysine biosynthesis, succinyl-DAP pathway, aspartate => lysine (module M00016, partly present):
1) L-Aspartate <=> 4-Phospho-L-aspartate. Reaction R00480 (BW721_01770), as in step 1 of module M00017.
2) 4-Phospho-L-aspartate <=> L-Aspartate 4-semialdehyde. Reaction R02291 (BW721_04420), as in step 2 of module M00017.
3) L-Aspartate 4-semialdehyde <=> (2S,4S)-4-Hydroxy-2,3,4,5-tetrahydrodipicolinate. Reaction R10147 (BW721_10620), as in step 3 of module M00526.
4) (2S,4S)-4-Hydroxy-2,3,4,5-tetrahydrodipicolinate <=> 2,3,4,5-Tetrahydrodipicolinate. Reaction R04198 (BW721_10625), as in step 4 of module M00526. Alternatively: Reaction R04199 (BW721_10625), as in step 4 of module M00526.
5) 2,3,4,5-Tetrahydrodipicolinate <=> N-Succinyl-2-L-amino-6-oxoheptanedioate. Reaction R04365. No gene is listed for this step.
6) N-Succinyl-2-L-amino-6-oxoheptanedioate <=> N-Succinyl-LL-2,6-diaminoheptanedioate. N-Succinyl-LL-2,6-diaminoheptanedioate + 2-Oxoglutarate <=> N-Succinyl-2-L-amino-6-oxoheptanedioate + L-Glutamate (R04475, EC 2.6.1.17). Catalysed by acetylornithine/N-succinyldiaminopimelate aminotransferase: BW721_00190.
7) N-Succinyl-LL-2,6-diaminoheptanedioate <=> LL-2,6-Diaminoheptanedioate. N-Succinyl-LL-2,6-diaminoheptanedioate + H2O <=> Succinate + LL-2,6-Diaminoheptanedioate (R02734, EC 3.5.1.18). Catalysed by succinyl-diaminopimelate desuccinylase: BW721_08870.
8) LL-2,6-Diaminoheptanedioate <=> meso-2,6-Diaminoheptanedioate. Reaction R02735. No gene is listed for this step.
9) meso-2,6-Diaminoheptanedioate <=> L-Lysine. Reaction R00451 (BW721_10615), as in step 7 of module M00526.

Shikimate pathway, phosphoenolpyruvate + erythrose-4P => chorismate (module M00022, partly present):
1) Phosphoenolpyruvate + D-Erythrose 4-phosphate <=> 2-Dehydro-3-deoxy-D-arabino-heptonate 7-phosphate. Phosphoenolpyruvate + D-Erythrose 4-phosphate + H2O <=> 2-Dehydro-3-deoxy-D-arabino-heptonate 7-phosphate + Orthophosphate (R01826, EC 2.5.1.54). Catalysed by 3-deoxy-7-phosphoheptulonate synthase: BW721_11335; 3-deoxy-7-phosphoheptulonate synthase: BW721_01790.
2) 2-Dehydro-3-deoxy-D-arabino-heptonate 7-phosphate <=> 3-Dehydroquinate. 2-Dehydro-3-deoxy-D-arabino-heptonate 7-phosphate <=> 3-Dehydroquinate + Orthophosphate (R03083, EC 4.2.3.4). Catalysed by 3-dehydroquinate synthase: BW721_01795.
3) 3-Dehydroquinate <=> 3-Dehydroshikimate. 3-Dehydroquinate <=> 3-Dehydroshikimate + H2O (R03084, EC 4.2.1.10). Catalysed by 3-dehydroquinate dehydratase II: BW721_08425.
4) 3-Dehydroshikimate <=> Shikimate. Reaction R02413. No gene is listed for this step.
5) Shikimate <=> Shikimate 3-phosphate. ATP + Shikimate <=> ADP + Shikimate 3-phosphate (R02412, EC 2.7.1.71). Catalysed by shikimate kinase: BW721_01815.
6) Shikimate 3-phosphate <=> 5-O-(1-Carboxyvinyl)-3-phosphoshikimate. Phosphoenolpyruvate + Shikimate 3-phosphate <=> Orthophosphate + 5-O-(1-Carboxyvinyl)-3-phosphoshikimate (R03460, EC 2.5.1.19). Catalysed by 3-phosphoshikimate 1-carboxyvinyltransferase: BW721_01810.
7) 5-O-(1-Carboxyvinyl)-3-phosphoshikimate <=> Chorismate. 5-O-(1-Carboxyvinyl)-3-phosphoshikimate <=> Chorismate + Orthophosphate (R01714, EC 4.2.3.5). Catalysed by chorismate synthase: BW721_01805.

De novo pyrimidine biosynthesis, glutamine (+ PRPP) => UMP (module M00051, partly present):
1) L-Glutamine <=> Carbamoyl phosphate. 2 ATP + L-Glutamine + HCO3- + H2O <=> 2 ADP + Orthophosphate + L-Glutamate + Carbamoyl phosphate (R00575, EC 6.3.5.5). Catalysed by carbamoyl-phosphate synthase large subunit: BW721_05040; carbamoyl-phosphate synthase small subunit: BW721_05045.
2) Carbamoyl phosphate <=> N-Carbamoyl-L-aspartate. Carbamoyl phosphate + L-Aspartate <=> Orthophosphate + N-Carbamoyl-L-aspartate (R01397, EC 2.1.3.2). Catalysed by aspartate carbamoyltransferase catalytic subunit: BW721_07765.
3) N-Carbamoyl-L-aspartate <=> (S)-Dihydroorotate. (S)-Dihydroorotate + H2O <=> N-Carbamoyl-L-aspartate (R01993, EC 3.5.2.3). Catalysed by dihydroorotase: BW721_07770.
4) (S)-Dihydroorotate <=> Orotate. (S)-Dihydroorotate + NAD+ <=> Orotate + H+ + NADH (R01869, EC 1.3.1.14). Catalysed by dihydroorotate dehydrogenase electron transfer subunit: BW721_07775; dihydroorotate dehydrogenase (NAD+) catalytic subunit: BW721_07780.
5) Orotate + 5-Phospho-alpha-D-ribose 1-diphosphate <=> Orotidine 5'-phosphate. Orotidine 5'-phosphate + Diphosphate <=> Orotate + 5-Phospho-alpha-D-ribose 1-diphosphate (R01870, EC 2.4.2.10). Catalysed by orotate phosphoribosyltransferase: BW721_03205.
6) Orotidine 5'-phosphate <=> UMP. Orotidine 5'-phosphate <=> UMP + CO2 (R00965, EC 4.1.1.23). Catalysed by orotidine-5'-phosphate decarboxylase: BW721_03200.

C5 isoprenoid biosynthesis, mevalonate pathway (module M00095, partly present):
1) Acetyl-CoA <=> Acetoacetyl-CoA. 2 Acetyl-CoA <=> CoA + Acetoacetyl-CoA (R00238, EC 2.3.1.9). Catalysed by acetyl-CoA C-acetyltransferase: BW721_00570.
2) Acetoacetyl-CoA + Acetyl-CoA <=> (S)-3-Hydroxy-3-methylglutaryl-CoA. (S)-3-Hydroxy-3-methylglutaryl-CoA + CoA <=> Acetyl-CoA + H2O + Acetoacetyl-CoA (R01978, EC 2.3.3.10). Catalysed by hydroxymethylglutaryl-CoA synthase: BW721_00655.
3) (S)-3-Hydroxy-3-methylglutaryl-CoA <=> (R)-Mevalonate. Reaction R02082. No gene is listed for this step.
4) (R)-Mevalonate <=> (R)-5-Phosphomevalonate. ATP + (R)-Mevalonate <=> ADP + (R)-5-Phosphomevalonate (R02245, EC 2.7.1.36). Catalysed by mevalonate kinase: BW721_01025.
5) (R)-5-Phosphomevalonate <=> (R)-5-Diphosphomevalonate. ATP + (R)-5-Phosphomevalonate <=> ADP + (R)-5-Diphosphomevalonate (R03245, EC 2.7.4.2). Catalysed by phosphomevalonate kinase: BW721_01015.
6) (R)-5-Diphosphomevalonate <=> Isopentenyl diphosphate. ATP + (R)-5-Diphosphomevalonate <=> ADP + Orthophosphate + Isopentenyl diphosphate + CO2 (R01121, EC 4.1.1.33). Catalysed by diphosphomevalonate decarboxylase: BW721_01020.
7) Isopentenyl diphosphate <=> Dimethylallyl diphosphate (R01123, EC 5.3.3.2). Catalysed by isopentenyl-diphosphate Delta-isomerase: BW721_01010.

Pimeloyl-ACP biosynthesis, BioC-BioH pathway, malonyl-ACP => pimeloyl-ACP (module M00572, partly present):
1) Malonyl-[acyl-carrier protein] <=> Malonyl-[acp] methyl ester. Reaction R09543. No gene is listed for this step.
2) Malonyl-[acp] methyl ester <=> 3-Ketoglutaryl-[acp] methyl ester. Malonyl-[acp] methyl ester + Malonyl-[acyl-carrier protein] <=> 3-Ketoglutaryl-[acp] methyl ester + CO2 + Acyl-carrier protein (R10115, EC 2.3.1.179). Catalysed by 3-oxoacyl-[acyl-carrier-protein] synthase II: BW721_02870.
3) 3-Ketoglutaryl-[acp] methyl ester <=> 3-Hydroxyglutaryl-[acp] methyl ester. 3-Ketoglutaryl-[acp] methyl ester + NADPH + H+ <=> 3-Hydroxyglutaryl-[acp] methyl ester + NADP+ (R10116, EC 1.1.1.100). Catalysed by 3-oxoacyl-[acyl-carrier protein] reductase: BW721_00805, BW721_02865, BW721_03940.
4) 3-Hydroxyglutaryl-[acp] methyl ester <=> Enoylglutaryl-[acp] methyl ester. 3-Hydroxyglutaryl-[acp] methyl ester <=> Enoylglutaryl-[acp] methyl ester + H2O (R10117, EC 4.2.1.59). Catalysed by 3-hydroxyacyl-[acyl-carrier-protein] dehydratase: BW721_02880.
5) Enoylglutaryl-[acp] methyl ester <=> Glutaryl-[acp] methyl ester. Reaction R10118. No gene is listed for this step.
6) Glutaryl-[acp] methyl ester <=> 3-Ketopimeloyl-[acp] methyl ester. Glutaryl-[acp] methyl ester + Malonyl-[acyl-carrier protein] <=> 3-Ketopimeloyl-[acp] methyl ester + CO2 + Acyl-carrier protein (R10119, EC 2.3.1.179). Catalysed by 3-oxoacyl-[acyl-carrier-protein] synthase II: BW721_02870.
7) 3-Ketopimeloyl-[acp] methyl ester <=> 3-Hydroxypimeloyl-[acp] methyl ester. 3-Ketopimeloyl-[acp] methyl ester + NADPH + H+ <=> 3-Hydroxypimeloyl-[acp] methyl ester + NADP+ (R10120, EC 1.1.1.100). Catalysed by 3-oxoacyl-[acyl-carrier protein] reductase: BW721_00805, BW721_02865, BW721_03940.
8) 3-Hydroxypimeloyl-[acp] methyl ester <=> Enoylpimeloyl-[acp] methyl ester. 3-Hydroxypimeloyl-[acp] methyl ester <=> Enoylpimeloyl-[acp] methyl ester + H2O (R10121, EC 4.2.1.59). Catalysed by 3-hydroxyacyl-[acyl-carrier-protein] dehydratase: BW721_02880.
9) Enoylpimeloyl-[acp] methyl ester <=> Pimeloyl-[acyl-carrier protein] methyl ester. Reaction R10122. No gene is listed for this step.
10) Pimeloyl-[acyl-carrier protein] methyl ester <=> Pimeloyl-[acyl-carrier protein]. Reaction R09725. No gene is listed for this step.

Arginine biosynthesis, glutamate => acetylcitrulline => arginine (module M00845, partly present):
1) L-Glutamate <=> N-Acetyl-L-glutamate. Reaction R00259. No gene is listed for this step.
2) N-Acetyl-L-glutamate <=> N-Acetyl-L-glutamate 5-phosphate. ATP + N-Acetyl-L-glutamate <=> ADP + N-Acetyl-L-glutamate 5-phosphate (R02649, EC 2.7.2.8). Catalysed by acetylglutamate kinase: BW721_00185.
3) N-Acetyl-L-glutamate 5-phosphate <=> N-Acetyl-L-glutamate 5-semialdehyde. N-Acetyl-L-glutamate 5-semialdehyde + Orthophosphate + NADP+ <=> N-Acetyl-L-glutamate 5-phosphate + NADPH + H+ (R03443, EC 1.2.1.38). Catalysed by N-acetyl-gamma-glutamyl-phosphate reductase: BW721_00200.
4) N-Acetyl-L-glutamate 5-semialdehyde <=> N-Acetylornithine. N-Acetylornithine + 2-Oxoglutarate <=> N-Acetyl-L-glutamate 5-semialdehyde + L-Glutamate (R02283, EC 2.6.1.11). Catalysed by acetylornithine/N-succinyldiaminopimelate aminotransferase: BW721_00190.
5) N-Acetylornithine + Carbamoyl phosphate <=> N-Acetyl-L-citrulline. Reaction R07245. No gene is listed for this step.
6) N-Acetyl-L-citrulline <=> L-Citrulline. Reaction R09107. No gene is listed for this step.
7) L-Citrulline + L-Aspartate <=> N-(L-Arginino)succinate. Reaction R01954 (BW721_00175), as in step 2 of module M00844.
8) N-(L-Arginino)succinate <=> L-Arginine + Fumarate. Reaction R01086 (BW721_00180), as in step 3 of module M00844.

Tryptophan biosynthesis, chorismate => tryptophan (module M00023, partly present):
1) Chorismate <=> Anthranilate. Chorismate + Ammonia <=> Anthranilate + Pyruvate + H2O (R00985, EC 4.1.3.27). Catalysed by anthranilate synthase component I: BW721_06355; anthranilate synthase component II: BW721_06350. Alternatively: Chorismate + L-Glutamine <=> Anthranilate + Pyruvate + L-Glutamate (R00986, EC 4.1.3.27). Catalysed by anthranilate synthase component I: BW721_06355; anthranilate synthase component II: BW721_06350.
2) Anthranilate <=> N-(5-Phospho-D-ribosyl)anthranilate. N-(5-Phospho-D-ribosyl)anthranilate + Diphosphate <=> Anthranilate + 5-Phospho-alpha-D-ribose 1-diphosphate (R01073, EC 2.4.2.18). Catalysed by anthranilate phosphoribosyltransferase: BW721_06345.
3) N-(5-Phospho-D-ribosyl)anthranilate <=> 1-(2-Carboxyphenylamino)-1-deoxy-D-ribulose 5-phosphate. Reaction R03509. No gene is listed for this step.
4) 1-(2-Carboxyphenylamino)-1-deoxy-D-ribulose 5-phosphate <=> Indoleglycerol phosphate. Reaction R03508. No gene is listed for this step.
5) Indoleglycerol phosphate <=> L-Tryptophan. L-Serine + Indoleglycerol phosphate <=> L-Tryptophan + D-Glyceraldehyde 3-phosphate + H2O (R02722, EC 4.2.1.20). Catalysed by tryptophan synthase alpha chain: BW721_06330; tryptophan synthase beta chain: BW721_06335.

Guanine ribonucleotide biosynthesis, IMP => GDP,GTP (module M00050, partly present):
1) IMP <=> Xanthosine 5'-phosphate. IMP + NAD+ + H2O <=> Xanthosine 5'-phosphate + NADH + H+ (R01130, EC 1.1.1.205). Catalysed by IMP dehydrogenase: BW721_07930.
